Cofactor and Prosthetic Group Biosynthesis in an organism or community that the file does not name
Subsystem of 978 (emmaatlls/git_repository_emma), a genome-scale metabolic model of an organism or community that the file does not name. It holds 105 reactions and 120 genes.
The model file names no subsystems; reactions are grouped by the subsystem or pathway that their identifiers have in BiGG, VMH, KEGG or MetaCyc, so a group may be only a fragment of its pathway.

1. 4-amino-4-deoxychorismate synthase (ADCS), EC 2.6.1.85
   Chorismate + L-Glutamine => 4-amino-4-deoxychorismate + L-Glutamate  (cytosol)
   Genes: JMOCGI_02422 or JMOCGI_02423 or (JMOCGI_02422 and JMOCGI_02423)

2. 4-aminobenzoate synthase (ADCL), EC 4.1.3.38
   4-amino-4-deoxychorismate => 4-Aminobenzoate + H+ + Pyruvate  (cytosol)
   Genes: JMOCGI_00429 or JMOCGI_02422 or JMOCGI_03805

3. Dihydropteroate synthase (DHPS2), EC 2.5.1.15
   4-Aminobenzoate + 6-hydroxymethyl-dihydropterin pyrophosphate => Dihydropteroate + Diphosphate  (cytosol)
   Genes: JMOCGI_01959 or JMOCGI_03313

4. Dihydrofolate synthase (DHFS), EC 6.3.2.12, 6.3.2.17
   ATP + Dihydropteroate + L-Glutamate => ADP + 7,8-Dihydrofolate + H+ + Phosphate  (cytosol)
   Genes: JMOCGI_04189

5. Dihydrofolate reductase (DHFR), EC 1.5.1.3
   7,8-Dihydrofolate + H+ + Nicotinamide adenine dinucleotide phosphate - reduced <=> Nicotinamide adenine dinucleotide phosphate + 5,6,7,8-Tetrahydrofolate  (cytosol)
   Genes: JMOCGI_00569 or JMOCGI_03023 or JMOCGI_04822

6. 1-deoxy-D-xylulose 5-phosphate synthase (DXPS), EC 2.2.1.7
   Glyceraldehyde 3-phosphate + H+ + Pyruvate => CO2 + 1-deoxy-D-xylulose 5-phosphate  (cytosol)
   Genes: JMOCGI_04791

7. 1-deoxy-D-xylulose reductoisomerase (DXPRIi), EC 1.1.1.267
   1-deoxy-D-xylulose 5-phosphate + H+ + Nicotinamide adenine dinucleotide phosphate - reduced => 2-C-methyl-D-erythritol 4-phosphate + Nicotinamide adenine dinucleotide phosphate  (cytosol)
   Genes: JMOCGI_04456

8. 2-C-methyl-D-erythritol 4-phosphate cytidylyltransferase (MEPCT), EC 2.7.7.60
   2-C-methyl-D-erythritol 4-phosphate + CTP + H+ => 4-(cytidine 5'-diphospho)-2-C-methyl-D-erythritol + Diphosphate  (cytosol)
   Genes: JMOCGI_01872 or JMOCGI_01873

9. 4-(cytidine 5'-diphospho)-2-C-methyl-D-erythritol kinase (CDPMEK), EC 2.7.1.148
   4-(cytidine 5'-diphospho)-2-C-methyl-D-erythritol + ATP => 2-phospho-4-(cytidine 5'-diphospho)-2-C-methyl-D-erythritol + ADP + H+  (cytosol)
   Genes: JMOCGI_03657

10. 2-C-methyl-D-erythritol 2,4-cyclodiphosphate synthase (MECDPS), EC 4.6.1.12
   2-phospho-4-(cytidine 5'-diphospho)-2-C-methyl-D-erythritol => 2-C-methyl-D-erythritol 2,4-cyclodiphosphate + CMP  (cytosol)
   Genes: JMOCGI_01867

11. Glutamyl-tRNA synthetase (GLUTRS), EC 6.1.1.17, 6.1.1.24
   ATP + L-Glutamate + TRNA (Glu) => AMP + L-Glutamyl-tRNA(Glu) + Diphosphate  (cytosol)
   Genes: JMOCGI_04325

12. Glutamyl-tRNA reductase (GLUTRR), EC 1.2.1.70
   L-Glutamyl-tRNA(Glu) + H+ + Nicotinamide adenine dinucleotide phosphate - reduced => L-Glutamate 1-semialdehyde + Nicotinamide adenine dinucleotide phosphate + TRNA (Glu)  (cytosol)
   Genes: JMOCGI_03372

13. Glutamate-1-semialdehyde aminotransferase (G1SAT), EC 5.4.3.8
   L-Glutamate 1-semialdehyde <=> 5-Amino-4-oxopentanoate  (cytosol)
   Genes: JMOCGI_01731 or JMOCGI_03377

14. Porphobilinogen synthase (PPBNGS), EC 4.2.1.24
   2 5-Amino-4-oxopentanoate => 2 H2O + H+ + Porphobilinogen  (cytosol)
   Genes: JMOCGI_03375

15. Hydroxymethylbilane synthase (HMBS), EC 2.5.1.61, 4.3.1.8
   H2O + 4 Porphobilinogen => Hydroxymethylbilane + 4 Ammonium  (cytosol)
   Genes: JMOCGI_03373

16. Uroporphyrinogen-III synthase (UPP3S), EC 4.2.1.75
   Hydroxymethylbilane => H2O + Uroporphyrinogen III  (cytosol)
   Genes: JMOCGI_03050 or JMOCGI_03374

17. Uroporphyrinogen methyltransferase (UPP3MT), EC 2.1.1.107
   2 S-Adenosyl-L-methionine + Uroporphyrinogen III => 2 S-Adenosyl-L-homocysteine + Dihydrosirohydrochlorin + H+  (cytosol)
   Genes: JMOCGI_00209 or JMOCGI_03050

18. Sirohydrochlorin dehydrogenase (NAD) (SHCHD2), EC 1.3.1.76
   Dihydrosirohydrochlorin + Nicotinamide adenine dinucleotide => H+ + Nicotinamide adenine dinucleotide - reduced + Sirohydrochlorin  (cytosol)
   Genes: JMOCGI_00209

19. Sirohydrochlorin ferrochelatase (SHCHF), EC 4.99.1.4
   Fe2+ + Sirohydrochlorin => 3 H+ + Siroheme  (cytosol)
   Genes: JMOCGI_00209 or JMOCGI_00528

20. Uroporphyrinogen decarboxylase (uroporphyrinogen III) (UPPDC1), EC 4.1.1.37
   4 H+ + Uroporphyrinogen III => 4 CO2 + Coproporphyrinogen III  (cytosol)
   Genes: JMOCGI_03795

21. Coproporphyrinogen oxidase (O2 required) (CPPPGO), EC 1.3.3.3
   Coproporphyrinogen III + 2 H+ + O2 => 2 CO2 + 2 H2O + Protoporphyrinogen IX  (cytosol)
   Genes: JMOCGI_00861

22. Protoporphyrinogen oxidase (aerobic) (PPPGO), EC 1.3.3.4
   1.5 O2 + Protoporphyrinogen IX => 3 H2O + Protoporphyrin  (cytosol)
   Genes: JMOCGI_00990 or JMOCGI_03803

23. Ferrochelatase (FCLT), EC 4.99.1.1
   Fe2+ + Protoporphyrin => 2 H+ + Protoheme  (cytosol)
   Genes: JMOCGI_04757

24. Heme O synthase (HEMEOS), EC 2.5.1.-
   Farnesyl diphosphate + H2O + Protoheme => Heme O C49H56FeN4O5 + Diphosphate  (cytosol)
   Genes: JMOCGI_00291

25. FCLT2
   Iron(II) mycobactin T + Protoporphyrin => 2 H+ + Mycobactin T + Protoheme  (cytosol)
   Genes: JMOCGI_04757

26. Pyridoxal 5-phosphate synthase (PYDXS), EC 4.3.3.6
   Glyceraldehyde 3-phosphate + L-Glutamine + D-Ribulose 5-phosphate <=> L-Glutamate + 3 H2O + H+ + Phosphate + Pyridoxal 5'-phosphate  (cytosol)
   Genes: JMOCGI_00453 and JMOCGI_00454

27. D-alanine transaminase (ALATA_D2)
   D-Alanine + Pyridoxal 5'-phosphate => Pyridoxamine 5'-phosphate + Pyruvate  (cytosol)
   Genes: JMOCGI_00523

28. Pyridoxamine 5'-phosphate oxidase (PYAM5PO), EC 1.4.3.5
   H2O + O2 + Pyridoxamine 5'-phosphate => Hydrogen peroxide + Ammonium + Pyridoxal 5'-phosphate  (cytosol)
   Genes: JMOCGI_01893 or JMOCGI_03542 or JMOCGI_03648

29. Alanine transaminase (ALATA_L2)
   L-Alanine + Pyridoxal 5'-phosphate => Pyridoxamine 5'-phosphate + Pyruvate  (cytosol)
   Genes: JMOCGI_00523

30. Pyridoxal 5-phosphate phosphatase (PYDXPP), EC 3.1.3.74
   H2O + Pyridoxal 5'-phosphate => Phosphate + Pyridoxal  (cytosol)
   Genes: JMOCGI_01280 or JMOCGI_02756

31. Pyridoxal kinase (PYDXK), EC 2.7.1.35
   ATP + Pyridoxal => ADP + H+ + Pyridoxal 5'-phosphate  (cytosol)
   Genes: JMOCGI_01836

32. Adenosyl cobinamide kinase (ADOCBIK), EC 2.7.1.156
   Adenosyl cobinamide + ATP => Adenosyl cobinamide phosphate + ADP + H+  (cytosol)
   Genes: JMOCGI_00718

33. S-adenosylmethione:2-demthylmenaquinole methyltransferase (menaquinone 8) (AMMQLT8), EC 2.1.1.163
   2-Demethylmenaquinol 8 + S-Adenosyl-L-methionine => S-Adenosyl-L-homocysteine + H+ + Menaquinol 8  (cytosol)
   Genes: JMOCGI_03341 or JMOCGI_03402

34. Aspartate 1-decarboxylase (ASP1DC), EC 4.1.1.11, 4.1.1.15
   L-Aspartate + H+ => Beta-Alanine + CO2  (cytosol)
   Genes: JMOCGI_03145 or JMOCGI_03328

35. Pantothenate synthase (PANTS), EC 6.3.2.1
   Beta-Alanine + ATP + (R)-Pantoate => AMP + H+ + (R)-Pantothenate + Diphosphate  (cytosol)
   Genes: JMOCGI_03327

36. Pantothenate kinase (PNTK), EC 2.7.1.33
   ATP + (R)-Pantothenate => D-4'-Phosphopantothenate + ADP + H+  (cytosol)
   Genes: JMOCGI_01636 or JMOCGI_03331 or JMOCGI_03690

37. L-aspartate oxidase (ASPO5), EC 1.5.99
   L-Aspartate + Fumarate => H+ + Iminoaspartate + Succinate  (cytosol)
   Genes: JMOCGI_03329

38. Quinolinate synthase (QULNS), EC 2.5.1.72
   Dihydroxyacetone phosphate + Iminoaspartate => 2 H2O + Phosphate + Quinolinate  (cytosol)
   Genes: JMOCGI_04527

39. Nicotinate-nucleotide diphosphorylase (carboxylating) (NNDPR), EC 2.4.2.19
   2 H+ + 5-Phospho-alpha-D-ribose 1-diphosphate + Quinolinate => CO2 + Nicotinate D-ribonucleotide + Diphosphate  (cytosol)
   Genes: JMOCGI_03330

40. L-aspartate oxidase (ASPO6), EC 1.4.3.16
   L-Aspartate + O2 => Hydrogen peroxide + H+ + Iminoaspartate  (cytosol)
   Genes: JMOCGI_03329

41. 3,4-Dihydroxy-2-butanone-4-phosphate synthase (DB4PS), EC 4.1.99.12
   D-Ribulose 5-phosphate => 3,4-dihydroxy-2-butanone 4-phosphate + Formate  (cytosol)

42. Riboflavin synthase (RBFSa), EC 2.5.1.78, 2.5.1.9
   4-(1-D-Ribitylamino)-5-aminouracil + 3,4-dihydroxy-2-butanone 4-phosphate => 6,7-Dimethyl-8-(1-D-ribityl)lumazine + 2 H2O + Phosphate  (cytosol)
   Genes: JMOCGI_04961

43. Riboflavin synthase (RBFSb), EC 2.5.1.9
   2 6,7-Dimethyl-8-(1-D-ribityl)lumazine => 4-(1-D-Ribitylamino)-5-aminouracil + Riboflavin C17H20N4O6  (cytosol)
   Genes: JMOCGI_04959

44. Riboflavin kinase (RBFK), EC 2.7.1.26
   ATP + Riboflavin C17H20N4O6 => ADP + FMN C17H19N4O9P + H+  (cytosol)
   Genes: JMOCGI_04477

45. FMN adenylyltransferase (FMNAT), EC 2.7.7.2
   ATP + FMN C17H19N4O9P + H+ => Flavin adenine dinucleotide oxidized + Diphosphate  (cytosol)
   Genes: JMOCGI_04477

46. FMN reductase (FMNRx), EC 1.5.1.-, 1.5.1.36, 1.5.1.39, 1.5.1.41, 1.5.1.42
   FMN C17H19N4O9P + H+ + Nicotinamide adenine dinucleotide - reduced => Reduced FMN + Nicotinamide adenine dinucleotide  (cytosol)
   Genes: JMOCGI_00211 or JMOCGI_03800

47. FMN reductase (FMNRx2), EC 1.5.1.-, 1.5.1.38, 1.5.1.39
   FMN C17H19N4O9P + H+ + Nicotinamide adenine dinucleotide phosphate - reduced => Reduced FMN + Nicotinamide adenine dinucleotide phosphate  (cytosol)
   Genes: JMOCGI_03800

48. 1-hydroxy-2-methyl-2-(E)-butenyl 4-diphosphate reductase (dmpp) (DMPPS), EC 1.17.1.2
   1-hydroxy-2-methyl-2-(E)-butenyl 4-diphosphate + H+ + Nicotinamide adenine dinucleotide - reduced => Dimethylallyl diphosphate + H2O + Nicotinamide adenine dinucleotide  (cytosol)
   Genes: JMOCGI_03961 or JMOCGI_04702

49. Dimethylallyltranstransferase (DMATT), EC 2.5.1.1
   Dimethylallyl diphosphate + Isopentenyl diphosphate => Geranyl diphosphate + Diphosphate  (cytosol)
   Genes: JMOCGI_00039 or JMOCGI_04600

50. Geranyltranstransferase (GRTT), EC 2.5.1.10
   Geranyl diphosphate + Isopentenyl diphosphate => Farnesyl diphosphate + Diphosphate  (cytosol)
   Genes: JMOCGI_00039 or JMOCGI_03931

51. Isopentenyl-diphosphate D-isomerase (IPDDI), EC 5.3.3.2
   Isopentenyl diphosphate <=> Dimethylallyl diphosphate  (cytosol)
   Genes: JMOCGI_00052 or JMOCGI_03676

52. R01195 (FPRA)
   Reduced ferredoxin + H+ + Nicotinamide adenine dinucleotide phosphate => Oxidized ferredoxin + Nicotinamide adenine dinucleotide phosphate - reduced  (cytosol)
   Genes: JMOCGI_01396

53. Glutathione oxidoreductase (GTHOr), EC 1.8.1.7
   Oxidized glutathione + H+ + Nicotinamide adenine dinucleotide phosphate - reduced <=> 2 Reduced glutathione + Nicotinamide adenine dinucleotide phosphate  (cytosol)

54. Glutathione hydralase (periplasmic) (GTHRDHpp), EC 3.4.19.13
   Reduced glutathione + H2O => Cys Gly + L-Glutamate  (periplasm)
   Genes: JMOCGI_03683

55. GTP cyclohydrolase I (GTPCI), EC 3.5.4.16
   GTP + H2O => 2-Amino-4-hydroxy-6-(erythro-1,2,3-trihydroxypropyl)dihydropteridine triphosphate + Formate + H+  (cytosol)
   Genes: JMOCGI_03312

56. Dihydroneopterin triphosphate pyrophosphatase (DNTPPA), EC 3.6.1.67
   2-Amino-4-hydroxy-6-(erythro-1,2,3-trihydroxypropyl)dihydropteridine triphosphate + H2O => Dihydroneopterin monophosphate + H+ + Diphosphate  (cytosol)
   Genes: JMOCGI_00930 or JMOCGI_02077 or JMOCGI_02223 or JMOCGI_02226 or JMOCGI_02498 or JMOCGI_03259 or JMOCGI_04337

57. Dihydroneopterin monophosphate dephosphorylase (DNMPPA), EC 3.6.1.-
   Dihydroneopterin monophosphate + H2O => Dihydroneopterin + Phosphate  (cytosol)
   Genes: JMOCGI_02077 or JMOCGI_02223 or JMOCGI_02226 or JMOCGI_02498 or JMOCGI_03418 or JMOCGI_04561

58. Dihydroneopterin aldolase reversible (DHNPA2r), EC 4.1.2.25
   Dihydroneopterin <=> 6-hydroxymethyl dihydropterin + Glycolaldehyde  (cytosol)
   Genes: JMOCGI_03314

59. 6-hydroxymethyl-dihydropterin pyrophosphokinase (HPPK2), EC 2.7.6.3
   6-hydroxymethyl dihydropterin + ATP => 6-hydroxymethyl-dihydropterin pyrophosphate + AMP + H+  (cytosol)
   Genes: JMOCGI_03315

60. GTP cyclohydrolase II (25drapp) (GTPCII2), EC 3.5.4.25
   GTP + 3 H2O => 2,5-Diamino-6-(ribosylamino)-4-(3H)-pyrimidinone 5'-phosphate + Formate + 2 H+ + Diphosphate  (cytosol)
   Genes: JMOCGI_04960

61. Diaminohydroxyphosphoribosylaminopryrimidine deaminase (25drapp) (DHPPDA2), EC 3.5.4.26
   2,5-Diamino-6-(ribosylamino)-4-(3H)-pyrimidinone 5'-phosphate + H2O + H+ => 5-Amino-6-(5'-phosphoribosylamino)uracil + Ammonium  (cytosol)
   Genes: JMOCGI_01956 or JMOCGI_04958

62. 5-amino-6-(5-phosphoribosylamino)uracil reductase (APRAUR), EC 1.1.1.193
   5-Amino-6-(5'-phosphoribosylamino)uracil + H+ + Nicotinamide adenine dinucleotide phosphate - reduced => 5-Amino-6-(5'-phosphoribitylamino)uracil + Nicotinamide adenine dinucleotide phosphate  (cytosol)
   Genes: JMOCGI_01956 or JMOCGI_04958

63. Pyrimidine phosphatase (PMDPHT), EC 3.1.3.-, 3.1.3.104
   5-Amino-6-(5'-phosphoribitylamino)uracil + H2O => 4-(1-D-Ribitylamino)-5-aminouracil + Phosphate  (cytosol)
   Genes: JMOCGI_03869

64. GTP diphosphokinase (GTPDPK), EC 2.7.6.5
   ATP + GTP => AMP + Guanosine 3'-diphosphate 5'-triphosphate + H+  (cytosol)
   Genes: JMOCGI_00444

65. Guanosine 3'-diphosphate 5'-triphosphate 3'-diphosphatase (GDPTPDP), EC 3.1.7.2
   Guanosine 3'-diphosphate 5'-triphosphate + H2O => GTP + Diphosphate  (cytosol)
   Genes: JMOCGI_03854

66. Hydroxyethylthiazole kinase (HETZK), EC 2.7.1.50
   4-Methyl-5-(2-hydroxyethyl)-thiazole + ATP => 4-Methyl-5-(2-phosphoethyl)-thiazole + ADP + H+  (cytosol)

67. Thiamine-phosphate diphosphorylase (TMPPP), EC 2.5.1.3
   2-Methyl-4-amino-5-hydroxymethylpyrimidine diphosphate + 4-Methyl-5-(2-phosphoethyl)-thiazole + H+ => Diphosphate + Thiamin monophosphate  (cytosol)

68. Thiamine-phosphate kinase (TMPK), EC 2.7.4.16
   ATP + Thiamin monophosphate => ADP + Thiamine diphosphate  (cytosol)
   Genes: JMOCGI_04352 or JMOCGI_04832

69. Thiamin pyrophosphatase (TDP), EC 3.6.1.-, 3.6.1.15
   H2O + Thiamine diphosphate => H+ + Phosphate + Thiamin monophosphate  (cytosol)
   Genes: JMOCGI_00493 or JMOCGI_02226

70. Hydroxymethylpyrimidine kinase (ATP) (HMPK1), EC 2.7.1.49
   4-Amino-5-hydroxymethyl-2-methylpyrimidine + ATP => 4-Amino-2-methyl-5-phosphomethylpyrimidine + ADP + H+  (cytosol)
   Genes: JMOCGI_01836

71. Phosphomethylpyrimidine kinase (PMPK), EC 2.7.4.7
   4-Amino-2-methyl-5-phosphomethylpyrimidine + ATP => 2-Methyl-4-amino-5-hydroxymethylpyrimidine diphosphate + ADP  (cytosol)

72. 2-Methyl-4-amino-5-hydroxymethylpyrimidine diphosphatase (2MAHMP)
   2-Methyl-4-amino-5-hydroxymethylpyrimidine diphosphate + H2O => 4-Amino-2-methyl-5-phosphomethylpyrimidine + H+ + Phosphate  (cytosol)
   Genes: JMOCGI_00493 or JMOCGI_02226

73. Isochorismate synthase (ICHORS), EC 5.4.4.2
   Chorismate <=> Isochorismate  (cytosol)
   Genes: JMOCGI_03399

74. Isochorismatase (ICHORT), EC 3.3.2.1
   H2O + Isochorismate => 2,3-Dihydro-2,3-dihydroxybenzoate + Pyruvate  (cytosol)
   Genes: JMOCGI_04841

75. 2,3-dihydro-2,3-dihydroxybenzoate dehydrogenase (DHBD), EC 1.3.1.28
   2,3-Dihydro-2,3-dihydroxybenzoate + Nicotinamide adenine dinucleotide <=> 2,3-Dihydroxybenzoate + H+ + Nicotinamide adenine dinucleotide - reduced  (cytosol)
   Genes: JMOCGI_01361 or JMOCGI_02368 or JMOCGI_04817

76. 2-succinyl-5-enolpyruvyl-6-hydroxy-3-cyclohexene-1-carboxylate synthase (SEPHCHCS), EC 2.2.1.9
   2-Oxoglutarate + H+ + Isochorismate => 2-succinyl-5-enolpyruvyl-6-hydroxy-3-cyclohexene-1-carboxylate + CO2  (cytosol)
   Genes: JMOCGI_03391

77. 2-succinyl-6-hydroxy-2,4-cyclohexadiene 1-carboxylate synthase (SHCHCS3), EC 4.2.99.20
   2-succinyl-5-enolpyruvyl-6-hydroxy-3-cyclohexene-1-carboxylate => 2-Succinyl-6-hydroxy-2,4-cyclohexadiene-1-carboxylate + Pyruvate  (cytosol)
   Genes: JMOCGI_00754 or JMOCGI_03391

78. O-succinylbenzoate-CoA synthase (SUCBZS), EC 4.2.1.113
   2-Succinyl-6-hydroxy-2,4-cyclohexadiene-1-carboxylate => H2O + O-Succinylbenzoate  (cytosol)
   Genes: JMOCGI_00332

79. O-succinylbenzoate-CoA ligase (SUCBZL), EC 6.2.1.26
   ATP + Coenzyme A + O-Succinylbenzoate => AMP + Diphosphate + O-Succinylbenzoyl-CoA  (cytosol)
   Genes: JMOCGI_03388 and JMOCGI_03389

80. Naphthoate synthase (NPHS), EC 4.1.3.36
   O-Succinylbenzoyl-CoA => Coenzyme A + 1,4-Dihydroxy-2-naphthoate  (cytosol)
   Genes: JMOCGI_00917 or JMOCGI_02831

81. 1,4-dihydroxy-2-naphthoate octaprenyltransferase (DHNAOT)
   1,4-Dihydroxy-2-naphthoate + All-trans-Octaprenyl diphosphate => 2-Demethylmenaquinone 8 + CO2 + H+ + Diphosphate  (cytosol)
   Genes: JMOCGI_03386

82. S-adenosylmethione:2-demethylmenaquinone methyltransferase (AMMQT8_2)
   2-Demethylmenaquinone 8 + S-Adenosyl-L-methionine => S-Adenosyl-L-homocysteine + H+ + Menaquinone 8  (cytosol)
   Genes: JMOCGI_03402 or JMOCGI_03539

83. 1-hydroxy-2-methyl-2-(E)-butenyl 4-diphosphate reductase (ipdp) (IPDPS), EC 1.17.1.2
   1-hydroxy-2-methyl-2-(E)-butenyl 4-diphosphate + H+ + Nicotinamide adenine dinucleotide - reduced => H2O + Isopentenyl diphosphate + Nicotinamide adenine dinucleotide  (cytosol)
   Genes: JMOCGI_04702

84. Lipoate-ATP adenylate transferase (LIPATPT), EC 2.7.7.63, 6.3.1.20
   ATP + Lipoate + H+ => Lipoyl-AMP + Diphosphate  (cytosol)
   Genes: JMOCGI_03921

85. Lipoyl-adenylate protein ligase (LIPAMPL)
   Lipoyl-AMP => AMP + Lipoate (protein bound)  (cytosol)
   Genes: JMOCGI_03921

86. L threonine kinase (LTHRK), EC 2.7.1.177
   ATP + L-Threonine => ADP + H+ + L-Threonine O-3-phosphate  (cytosol)
   Genes: JMOCGI_04286 or JMOCGI_04598

87. L threonine phosphate decarboxylase (THRPDC), EC 4.1.1.81
   H+ + L-Threonine O-3-phosphate => D-1-Aminopropan-2-ol O-phosphate + CO2  (cytosol)

88. 3-methyl-2-oxobutanoate hydroxymethyltransferase (MOHMT), EC 2.1.2.11
   3-Methyl-2-oxobutanoate + H2O + 5,10-Methylenetetrahydrofolate => 2-Dehydropantoate + 5,6,7,8-Tetrahydrofolate  (cytosol)
   Genes: JMOCGI_00651

89. 2-dehydropantoate 2-reductase (DPR), EC 1.1.1.169
   2-Dehydropantoate + H+ + Nicotinamide adenine dinucleotide phosphate - reduced => Nicotinamide adenine dinucleotide phosphate + (R)-Pantoate  (cytosol)
   Genes: JMOCGI_03326 or JMOCGI_04079 or JMOCGI_04264

90. NAD diphosphatase (NADDP), EC 3.6.1.22, 3.6.1.9
   H2O + Nicotinamide adenine dinucleotide => AMP + 2 H+ + NMN  (cytosol)
   Genes: JMOCGI_01116 or JMOCGI_02226 or JMOCGI_04225

91. Nicotinamide-nucleotide adenylyltransferase (NMNAT), EC 2.7.7.1, 2.7.7.18
   ATP + H+ + NMN => Nicotinamide adenine dinucleotide + Diphosphate  (cytosol)
   Genes: JMOCGI_00909 or JMOCGI_02226

92. Nicotinamide-nucleotide amidase (NMNDA), EC 3.5.1.42
   H2O + NMN => Ammonium + Nicotinate D-ribonucleotide  (cytosol)
   Genes: JMOCGI_00547

93. NAD kinase (NADK), EC 2.7.1.23
   ATP + Nicotinamide adenine dinucleotide => ADP + H+ + Nicotinamide adenine dinucleotide phosphate  (cytosol)
   Genes: JMOCGI_00009

94. NAD synthase (nh3) (NADS1), EC 6.3.1.5, 6.3.5.1
   ATP + Deamino-NAD+ + Ammonium => AMP + H+ + Nicotinamide adenine dinucleotide + Diphosphate  (cytosol)
   Genes: JMOCGI_04831

95. Nicotinamidase (NNAM), EC 3.5.1.19
   H2O + Nicotinamide => Nicotinate + Ammonium  (cytosol)
   Genes: JMOCGI_01262 or JMOCGI_01340

96. PDBL_3
   Dihydroxyacetone phosphate + L-Glutamine + D-Ribulose 5-phosphate => L-Glutamate + 3 H2O + H+ + Phosphate + Pyridoxal 5'-phosphate  (cytosol)
   Genes: JMOCGI_00453 and JMOCGI_00454

97. PDBL_4
   Dihydroxyacetone phosphate + L-Glutamine + Alpha-D-Ribose 5-phosphate => L-Glutamate + 3 H2O + H+ + Phosphate + Pyridoxal 5'-phosphate  (cytosol)
   Genes: JMOCGI_00453 and JMOCGI_00454

98. PNCDC, EC 4.1.1.30
   H+ + N-Pantothenoylcysteine => CO2 + Pantetheine  (cytosol)
   Genes: JMOCGI_01636

99. Phosphopantothenoylcysteine decarboxylase (PPCDC), EC 4.1.1.36
   N-((R)-4-Phosphopantothenoyl)-L-cysteine + H+ => CO2 + Pantetheine 4'-phosphate  (cytosol)
   Genes: JMOCGI_04942

100. Pantetheine-phosphate adenylyltransferase (PTPATi), EC 2.7.7.3
   ATP + H+ + Pantetheine 4'-phosphate => Dephospho-CoA + Diphosphate  (cytosol)
   Genes: JMOCGI_04357

101. Dephospho-CoA kinase (DPCOAK), EC 2.7.1.24
   ATP + Dephospho-CoA => ADP + Coenzyme A + H+  (cytosol)
   Genes: JMOCGI_04709

102. Guanosine-3',5'-bis(diphosphate) 3'-diphosphatase (PPGPPDP), EC 3.1.7.2
   H2O + Guanosine 3',5'-bis(diphosphate) => GDP + Diphosphate  (cytosol)
   Genes: JMOCGI_03854

103. Pyridoxamine kinase (PYDAMK), EC 2.7.1.35
   ATP + Pyridoxamine => ADP + H+ + Pyridoxamine 5'-phosphate  (cytosol)
   Genes: JMOCGI_01836

104. Pyridoxine kinase (PYDXNK), EC 2.7.1.35
   ATP + Pyridoxine => ADP + H+ + Pyridoxine 5'-phosphate  (cytosol)
   Genes: JMOCGI_01836

105. Pyridoxine 5'-phosphate oxidase (PDX5POi), EC 1.4.3.5
   O2 + Pyridoxine 5'-phosphate => Hydrogen peroxide + Pyridoxal 5'-phosphate  (cytosol)
   Genes: JMOCGI_03542